Path2Models BMID000000142820: genome-scale metabolic model of Thalassolituus oleivorans MIL-1
Generated automatically from KEGG and MetaCyc with the SuBliMinaL Toolbox for the Path2Models project (PMID 24180668). The file also holds 919 placeholder transport steps without genes, one for each metabolite, which are not listed.

The model has 868 reactions, 1780 metabolites and 534 genes. Metabolites by compartment: intracellular 874, extracellular 873, biomass 33.
The model assigns no subsystems; reactions are grouped by the KEGG pathway of their KEGG reaction, so a group may be only a fragment of its pathway. Arrows are two-way because the pipeline did not curate directions.

Subsystems (reactions, genes):
- Purine metabolism: 83, 65
- Pyrimidine metabolism: 46, 40
- Fatty acid biosynthesis: 42, 13
- Arginine and proline metabolism: 38, 34
- Fatty acid degradation: 31, 15
- Pyruvate metabolism: 30, 35
- Glycolysis / Gluconeogenesis: 29, 24
- Cysteine and methionine metabolism: 29, 26
- Alanine, aspartate and glutamate metabolism: 27, 24
- Phenylalanine, tyrosine and tryptophan biosynthesis: 27, 18
- Porphyrin and chlorophyll metabolism: 26, 22
- Citrate cycle (TCA cycle): 25, 26
- Glycine, serine and threonine metabolism: 24, 26
- Valine, leucine and isoleucine biosynthesis: 24, 12
- Folate biosynthesis: 24, 19
- Carbon fixation pathways in prokaryotes: 23, 39
- Aminoacyl-tRNA biosynthesis: 23, 27
- Methane metabolism: 22, 23
- One carbon pool by folate: 22, 14
- Ubiquinone and other terpenoid-quinone biosynthesis: 21, 11
- Glycerophospholipid metabolism: 21, 18
- Fatty acid elongation: 20, 13
- Lipopolysaccharide biosynthesis: 20, 18
- Amino sugar and nucleotide sugar metabolism: 19, 18
- Nitrogen metabolism: 19, 15
- Pantothenate and CoA biosynthesis: 19, 16
- Carbon fixation in photosynthetic organisms: 17, 14
- Pentose phosphate pathway: 17, 16
- Glyoxylate and dicarboxylate metabolism: 17, 26
- Glutathione metabolism: 17, 18
- Valine, leucine and isoleucine degradation: 16, 13
- Terpenoid backbone biosynthesis: 16, 14
- Biotin metabolism: 16, 12
- Reactions with no subsystem: 15, 23
- Butanoate metabolism: 15, 20
- Lysine biosynthesis: 15, 15
- Peptidoglycan biosynthesis: 14, 10
- Nicotinate and nicotinamide metabolism: 13, 12
- Biosynthesis of unsaturated fatty acids: 12, 17
- Sulfur metabolism: 12, 13
- Fructose and mannose metabolism: 11, 8
- Vitamin B6 metabolism: 11, 7
- Propanoate metabolism: 10, 15
- Phenylalanine metabolism: 10, 9
- Thiamine metabolism: 10, 8
- Starch and sucrose metabolism: 9, 12
- Histidine metabolism: 9, 10
- Riboflavin metabolism: 9, 8
- Selenocompound metabolism: 8, 8
- Lysine degradation: 6, 9
- Tryptophan metabolism: 6, 10
- Cyanoamino acid metabolism: 6, 5
- Tyrosine metabolism: 6, 5
- D-Glutamine and D-glutamate metabolism: 6, 10
- Streptomycin biosynthesis: 6, 9
- Inositol phosphate metabolism: 5, 4
- Taurine and hypotaurine metabolism: 5, 10
- Glycerolipid metabolism: 5, 6
- C5-Branched dibasic acid metabolism: 5, 7
- beta-Alanine metabolism: 4, 6
- Polyketide sugar unit biosynthesis: 4, 5
- Ether lipid metabolism: 4, 1
- Arachidonic acid metabolism: 4, 4
- Lipoic acid metabolism: 4, 2
- Galactose metabolism: 3, 4
- Pentose and glucuronate interconversions: 3, 4
- Benzoate degradation: 3, 6
- Aminobenzoate degradation: 3, 8
- Atrazine degradation: 3, 4
- Glucosinolate biosynthesis: 3, 2
- Nitrotoluene degradation: 3, 1
- Phenylpropanoid biosynthesis: 3, 1
- Geraniol degradation: 2, 2
- Isoquinoline alkaloid biosynthesis: 2, 2
- Tropane, piperidine and pyridine alkaloid biosynthesis: 2, 2
- Styrene degradation: 2, 2
- D-Alanine metabolism: 2, 2
- Linoleic acid metabolism: 2, 2
- alpha-Linolenic acid metabolism: 2, 1
- Chloroalkane and chloroalkene degradation: 2, 1
- Naphthalene degradation: 2, 1
- Limonene and pinene degradation: 2, 2
- Caprolactam degradation: 2, 2
- Retinol metabolism: 2, 1
- Ascorbate and aldarate metabolism: 1, 2
- Synthesis and degradation of ketone bodies: 1, 4
- Novobiocin biosynthesis: 1, 2
- Benzoxazinoid biosynthesis: 1, 1
- Biosynthesis of vancomycin group antibiotics: 1, 1
- Zeatin biosynthesis: 1, 1
- Biosynthesis of ansamycins: 1, 1
- Phosphonate and phosphinate metabolism: 1, 1
- Toluene degradation: 1, 1

Biomass reaction BIOMASS_REACTION: glycine + L-tyrosine zwitterion + L-aspartate(1-) + L-lysinium(1+) + L-threonine zwitterion + L-isoleucine zwitterion + L-leucine zwitterion + L-valine zwitterion + L-argininium(1+) + L-asparagine zwitterion + glutamate(1-) + L-glutamine zwitterion + L-proline + L-histidine zwitterion + L-alanine zwitterion + L-serine + L-cysteine zwitterion + L-methionine zwitterion + L-phenylalanine + L-tryptophan zwitterion + AMP + GMP(3-) + CMP + UMP(2-) + dAMP + dGMP(2-) + dCMP(2-) + dTMP + glycogen + ATP => ADP + phosphate + biomass